One subsystem of AGORA2 Streptococcus agalactiae MRI Z1 213, a genome-scale metabolic model of Streptococcus agalactiae MRI Z1 213, version 2.01: 12 reactions and 5 genes.

reaction | equation | compartment | EC | gene rule | PMID
ATP phosphoribosyltransferase | ATP + 5-Phospho-alpha-D-ribose 1-diphosphate → Diphosphate + 1-(5-Phosphoribosyl)-ATP | cytosol | 2.4.2.17 | - | -
phosphoribosyl-ATP pyrophosphatase | Water + 1-(5-Phosphoribosyl)-ATP → proton + Diphosphate + 1-(5-Phosphoribosyl)-AMP | cytosol | 3.6.1.31 | - | -
phosphoribosyl-AMP cyclohydrolase | Water + 1-(5-Phosphoribosyl)-AMP → 1-(5-Phosphoribosyl)-5-[(5-phosphoribosylamino)methylideneamino]imidazole-4-carboxamide | cytosol | 3.5.4.19 | - | -
1-(5-phosphoribosyl)-5-[(5-phosphoribosylamino)methylideneamino)imidazole-4-carboxamide isomerase | 1-(5-Phosphoribosyl)-5-[(5-phosphoribosylamino)methylideneamino]imidazole-4-carboxamide ⇌ 5-[(5-phospho-1-deoxyribulos-1-ylamino)methylideneamino]-1-(5-phosphoribosyl)imidazole-4-carboxamide | cytosol | 5.3.1.16 | - | -
Imidazole-glycerol-3-phosphate synthase | L-glutamine + 5-[(5-phospho-1-deoxyribulos-1-ylamino)methylideneamino]-1-(5-phosphoribosyl)imidazole-4-carboxamide → 5-Amino-1-(5-Phospho-D-ribosyl)imidazole-4-carboxamide + D-erythro-1-(Imidazol-4-yl)glycerol 3-phosphate + L-glutamate + proton | cytosol | 2.4.2.- | - | -
imidazoleglycerol-phosphate dehydratase | D-erythro-1-(Imidazol-4-yl)glycerol 3-phosphate → Water + 3-(Imidazol-4-yl)-2-oxopropyl phosphate | cytosol | 4.2.1.19 | - | -
Histidinol-phosphate aminotransferase (EC 2.6.1.9) | 2-Oxoglutarate + L-Histidinol phosphate ⇌ L-glutamate + 3-(Imidazol-4-yl)-2-oxopropyl phosphate | cytosol | 2.6.1.9 | - | -
formimidoylglutamase | N-Formimidoyl-L-glutamate + Water + proton → Formamide + L-glutamate | cytosol | 3.5.3.8 | SAG0161_RS119055 | -
histidinol-phosphatase | Water + L-Histidinol phosphate → L-Histidinol + hydrogenphosphate | cytosol | 3.1.3.15 | 1154876.3.345_11.peg | -
histidinol dehydrogenase | Water + L-Histidinol + 2 Nicotinamide adenine dinucleotide → 3 proton + L-histidine + 2 Nicotinamide adenine dinucleotide - reduced | cytosol | 1.1.1.23 | - | -
Histidine Decarboxylase | proton + L-histidine → Carbon dioxide + Histamine | cytosol | 4.1.1.22, 4.1.1.28 | WP_000019267.1 or SAG0161_RS114065 | -
N-Formyl-L-aspartate amidohydrolase | Water + N-Formyl-L-aspartate ⇌ L-aspartate + Formate | cytosol | - | SAG0161_RS116290 | -

Subsystem: Histidine metabolism